One subsystem of AGORA2 Escherichia coli KTE229, a genome-scale metabolic model of Escherichia coli KTE229, version 2.01: 1134 reactions (part 1 of 6).

reaction | equation | compartment | EC | gene rule | PMID
1,5-Diaminopentane diffusion extracellular to periplasm | 1,5-Diaminopentane [extracellular space] <=> 1,5-Diaminopentane [periplasm] | several | - | - | -
Lysine/Cadaverine antiporter, periplasmatic | 1,5-Diaminopentane [cytosol] + H+ [periplasm] + L-lysine [periplasm] <=> 1,5-Diaminopentane [periplasm] + H+ [cytosol] + L-lysine [cytosol] | several | - | - | -
L-lysine reversible transport via proton symport, periplasmatic | H+ [periplasm] + L-lysine [periplasm] <=> H+ [cytosol] + L-lysine [cytosol] | several | - | - | -
L-lysine transport out via proton antiport (cytoplasm to extracellular), periplasmatic | H+ [periplasm] + L-lysine [cytosol] => H+ [cytosol] + L-lysine [periplasm] | several | - | - | -
L-lysine diffusion extracellular to periplasm | L-lysine [extracellular space] <=> L-lysine [periplasm] | several | - | - | -
1,5-Diaminopentane (cadaverine) export, periplasmatic | 1,5-Diaminopentane [cytosol] => 1,5-Diaminopentane [periplasm] | several | - | - | -
1-hydroxy S-ibuprofen-glucuronide diffusion extracellular to periplasm | 1-hydroxy S-ibuprofen-glucuronide [extracellular space] <=> 1-hydroxy S-ibuprofen-glucuronide [periplasm] | several | - | - | -
Glucuronate transport in via proton symport (in),1-hydroxy S-ibuprofen-glucuronide, periplasmatic | 1-hydroxy S-ibuprofen-glucuronide [periplasm] + H+ [periplasm] => 1-hydroxy S-ibuprofen-glucuronide [cytosol] + H+ [cytosol] | several | - | - | -
beta-glucuronidase reaction product export,1-hydroxy S-ibuprofen, periplasmatic | 1-hydroxy S-ibuprofen [cytosol] => 1-hydroxy S-ibuprofen [periplasm] | several | - | - | -
1-hydroxy S-ibuprofen diffusion extracellular to periplasm | 1-hydroxy S-ibuprofen [extracellular space] <=> 1-hydroxy S-ibuprofen [periplasm] | several | - | - | -
1-OH-midazolam-glucuronide diffusion extracellular to periplasm | 1-OH-midazolam-glucuronide [extracellular space] <=> 1-OH-midazolam-glucuronide [periplasm] | several | - | - | -
Glucuronate transport in via proton symport 1-OH-midazolam-glucuronide, periplasmatic | 1-OH-midazolam-glucuronide [periplasm] + H+ [periplasm] => 1-OH-midazolam-glucuronide [cytosol] + H+ [cytosol] | several | - | - | -
beta-glucuronidase reaction product export 1-OH-midazolam, periplasmatic | 1-OH-midazolam [cytosol] => 1-OH-midazolam [periplasm] | several | - | - | -
1-OH-midazolam diffusion extracellular to periplasm | 1-OH-midazolam [extracellular space] <=> 1-OH-midazolam [periplasm] | several | - | - | -
2-Dehydro-3-deoxy-D-gluconate diffusion extracellular to periplasm | 2-Dehydro-3-deoxy-D-gluconate [extracellular space] <=> 2-Dehydro-3-deoxy-D-gluconate [periplasm] | several | - | - | -
2-dehydro-3-deoxy-D-gluconate transport via proton symport, reversible, periplasmatic | 2-Dehydro-3-deoxy-D-gluconate [periplasm] + H+ [periplasm] <=> 2-Dehydro-3-deoxy-D-gluconate [cytosol] + H+ [cytosol] | several | - | - | -
2-Demethylmenaquinone 8 diffusion extracellular to periplasm | 2-Demethylmenaquinone 8 [extracellular space] <=> 2-Demethylmenaquinone 8 [periplasm] | several | - | - | -
2-Demethylmenaquinone 8 uptake via ABC transporter, periplasmatic | 2-Demethylmenaquinone 8 [periplasm] + ATP [cytosol] + H2O [cytosol] => 2-Demethylmenaquinone 8 [cytosol] + ADP [cytosol] + H+ [cytosol] + phosphate [cytosol] | several | - | - | -
2-hydroxy-atorvastatin-acyl-glucuronide diffusion extracellular to periplasm | 2-hydroxy-atorvastatin-acyl-glucuronide [extracellular space] <=> 2-hydroxy-atorvastatin-acyl-glucuronide [periplasm] | several | - | - | -
Glucuronate transport in via proton symport 2-hydroxy-atorvastatin-acyl-glucuronide, periplasmatic | 2-hydroxy-atorvastatin-acyl-glucuronide [periplasm] + H+ [periplasm] => 2-hydroxy-atorvastatin-acyl-glucuronide [cytosol] + H+ [cytosol] | several | - | - | -
beta-glucuronidase reaction product export 2-hydroxy-atorvastatin-acid / ortho-hydroxy-atorvastatin acid, periplasmatic | 2-hydroxy-atorvastatin-acid / ortho-hydroxy-atorvastatin acid [cytosol] => 2-hydroxy-atorvastatin-acid / ortho-hydroxy-atorvastatin acid [periplasm] | several | - | - | -
2-hydroxy-atorvastatin-acid / ortho-hydroxy-atorvastatin acid diffusion extracellular to periplasm | 2-hydroxy-atorvastatin-acid / ortho-hydroxy-atorvastatin acid [extracellular space] <=> 2-hydroxy-atorvastatin-acid / ortho-hydroxy-atorvastatin acid [periplasm] | several | - | - | -
2-hydroxy-atorvastatin-lactone-glucuronide diffusion extracellular to periplasm | 2-hydroxy-atorvastatin-lactone-glucuronide [extracellular space] <=> 2-hydroxy-atorvastatin-lactone-glucuronide [periplasm] | several | - | - | -
Glucuronate transport in via proton symport 2-hydroxy-atorvastatin-lactone-glucuronide, periplasmatic | 2-hydroxy-atorvastatin-lactone-glucuronide [periplasm] + H+ [periplasm] => 2-hydroxy-atorvastatin-lactone-glucuronide [cytosol] + H+ [cytosol] | several | - | - | -
beta-glucuronidase reaction product export 2-hydroxy-atorvastatin-lactone / ortho-hydroxy-atorvastatin lactone, periplasmatic | 2-hydroxy-atorvastatin-lactone / ortho-hydroxy-atorvastatin lactone [cytosol] => 2-hydroxy-atorvastatin-lactone / ortho-hydroxy-atorvastatin lactone [periplasm] | several | - | - | -
2-hydroxy-atorvastatin-lactone / ortho-hydroxy-atorvastatin lactone diffusion extracellular to periplasm | 2-hydroxy-atorvastatin-lactone / ortho-hydroxy-atorvastatin lactone [extracellular space] <=> 2-hydroxy-atorvastatin-lactone / ortho-hydroxy-atorvastatin lactone [periplasm] | several | - | - | -
2-hydroxy S-ibuprofen-glucuronide diffusion extracellular to periplasm | 2-hydroxy S-ibuprofen-glucuronide [extracellular space] <=> 2-hydroxy S-ibuprofen-glucuronide [periplasm] | several | - | - | -
Glucuronate transport in via proton symport (in),2-hydroxy S-ibuprofen-glucuronide, periplasmatic | 2-hydroxy S-ibuprofen-glucuronide [periplasm] + H+ [periplasm] => 2-hydroxy S-ibuprofen-glucuronide [cytosol] + H+ [cytosol] | several | - | - | -
beta-glucuronidase reaction product export,2-hydroxy-S-ibuprofen, periplasmatic | 2-hydroxy-S-ibuprofen [cytosol] => 2-hydroxy-S-ibuprofen [periplasm] | several | - | - | -
2-hydroxy-S-ibuprofen diffusion extracellular to periplasm | 2-hydroxy-S-ibuprofen [extracellular space] <=> 2-hydroxy-S-ibuprofen [periplasm] | several | - | - | -
2-Oxobutanoate diffusion extracellular to periplasm | 2-Oxobutanoate [extracellular space] <=> 2-Oxobutanoate [periplasm] | several | - | - | -
2-Oxobutanoate transport via proton symport, reversible, periplasmatic | 2-Oxobutanoate [periplasm] + H+ [periplasm] <=> 2-Oxobutanoate [cytosol] + H+ [cytosol] | several | - | - | -
2-Hydroxy Carbamazepine Glucuronide diffusion extracellular to periplasm | 2-Hydroxy Carbamazepine Glucuronide [extracellular space] <=> 2-Hydroxy Carbamazepine Glucuronide [periplasm] | several | - | - | -
Glucuronate transport in via proton symport 2-Hydroxy Carbamazepine Glucuronide, periplasmatic | 2-Hydroxy Carbamazepine Glucuronide [periplasm] + H+ [periplasm] => 2-Hydroxy Carbamazepine Glucuronide [cytosol] + H+ [cytosol] | several | - | - | -
beta-glucuronidase reaction product export 2-Hydroxycarbamazepine, periplasmatic | 2-Hydroxycarbamazepine [cytosol] => 2-Hydroxycarbamazepine [periplasm] | several | - | - | -
2-Hydroxycarbamazepine diffusion extracellular to periplasm | 2-Hydroxycarbamazepine [extracellular space] <=> 2-Hydroxycarbamazepine [periplasm] | several | - | - | -
2-Hydroxymetronidazole Glucuronide diffusion extracellular to periplasm | 2-Hydroxymetronidazole Glucuronide [extracellular space] <=> 2-Hydroxymetronidazole Glucuronide [periplasm] | several | - | - | -
Glucuronate transport in via proton symport 2-Hydroxymetronidazole Glucuronide, periplasmatic | 2-Hydroxymetronidazole Glucuronide [periplasm] + H+ [periplasm] => 2-Hydroxymetronidazole Glucuronide [cytosol] + H+ [cytosol] | several | - | - | -
beta-glucuronidase reaction product export 2-Hydroxymetronidazole, periplasmatic | 2-Hydroxymetronidazole [cytosol] => 2-Hydroxymetronidazole [periplasm] | several | - | - | -
2-Hydroxymetronidazole diffusion extracellular to periplasm | 2-Hydroxymetronidazole [extracellular space] <=> 2-Hydroxymetronidazole [periplasm] | several | - | - | -
3-hydroxy S-ibuprofen-glucuronide diffusion extracellular to periplasm | 3-hydroxy S-ibuprofen-glucuronide [extracellular space] <=> 3-hydroxy S-ibuprofen-glucuronide [periplasm] | several | - | - | -
Glucuronate transport in via proton symport (in),3-hydroxy S-ibuprofen-glucuronide, periplasmatic | 3-hydroxy S-ibuprofen-glucuronide [periplasm] + H+ [periplasm] => 3-hydroxy S-ibuprofen-glucuronide [cytosol] + H+ [cytosol] | several | - | - | -
beta-glucuronidase reaction product export,3-hydroxy S-ibuprofen, periplasmatic | 3-hydroxy S-ibuprofen [cytosol] => 3-hydroxy S-ibuprofen [periplasm] | several | - | - | -
3-hydroxy S-ibuprofen diffusion extracellular to periplasm | 3-hydroxy S-ibuprofen [extracellular space] <=> 3-hydroxy S-ibuprofen [periplasm] | several | - | - | -
beta-glucuronidase reaction product export 3-methoxy-acetaminophen, periplasmatic | 3-methoxy-acetaminophen [cytosol] => 3-methoxy-acetaminophen [periplasm] | several | - | - | -
3-methoxy-acetaminophen diffusion extracellular to periplasm | 3-methoxy-acetaminophen [extracellular space] <=> 3-methoxy-acetaminophen [periplasm] | several | - | - | -
3-Hydroxy Carbamazepine Glucuronide diffusion extracellular to periplasm | 3-Hydroxy Carbamazepine Glucuronide [extracellular space] <=> 3-Hydroxy Carbamazepine Glucuronide [periplasm] | several | - | - | -
Glucuronate transport in via proton symport 3-Hydroxy Carbamazepine Glucuronide, periplasmatic | 3-Hydroxy Carbamazepine Glucuronide [periplasm] + H+ [periplasm] => 3-Hydroxy Carbamazepine Glucuronide [cytosol] + H+ [cytosol] | several | - | - | -
beta-glucuronidase reaction product export 3-Hydroxycarbamazepine, periplasmatic | 3-Hydroxycarbamazepine [cytosol] => 3-Hydroxycarbamazepine [periplasm] | several | - | - | -
3-Hydroxycarbamazepine diffusion extracellular to periplasm | 3-Hydroxycarbamazepine [extracellular space] <=> 3-Hydroxycarbamazepine [periplasm] | several | - | - | -
3-Hydroxydesloratadine Glucuronide diffusion extracellular to periplasm | 3-Hydroxydesloratadine Glucuronide [extracellular space] <=> 3-Hydroxydesloratadine Glucuronide [periplasm] | several | - | - | -
Glucuronate transport in via proton symport 3-Hydroxydesloratadine Glucuronide, periplasmatic | 3-Hydroxydesloratadine Glucuronide [periplasm] + H+ [periplasm] => 3-Hydroxydesloratadine Glucuronide [cytosol] + H+ [cytosol] | several | - | - | -
beta-glucuronidase reaction product export 3-Hydroxydesloratadine, periplasmatic | 3-Hydroxydesloratadine [cytosol] => 3-Hydroxydesloratadine [periplasm] | several | - | - | -
3-Hydroxydesloratadine diffusion extracellular to periplasm | 3-Hydroxydesloratadine [extracellular space] <=> 3-Hydroxydesloratadine [periplasm] | several | - | - | -
3-Hydroxy N-Desethylamiodarone Glucuronide (3-Hydroxy_MDEA_Glc) (M15) diffusion extracellular to periplasm | 3-Hydroxy N-Desethylamiodarone Glucuronide (3-Hydroxy_MDEA_Glc) (M15) [extracellular space] <=> 3-Hydroxy N-Desethylamiodarone Glucuronide (3-Hydroxy_MDEA_Glc) (M15) [periplasm] | several | - | - | -
Glucuronate transport in via proton symport 3-Hydroxy N-Desethylamiodarone Glucuronide (3-Hydroxy_MDEA_Glc) (M15), periplasmatic | 3-Hydroxy N-Desethylamiodarone Glucuronide (3-Hydroxy_MDEA_Glc) (M15) [periplasm] + H+ [periplasm] => 3-Hydroxy N-Desethylamiodarone Glucuronide (3-Hydroxy_MDEA_Glc) (M15) [cytosol] + H+ [cytosol] | several | - | - | -
beta-glucuronidase reaction product export 3-Hydroxy N-Desethylamiodarone (3-Hydroxy_MDEA) (M8), periplasmatic | 3-Hydroxy N-Desethylamiodarone (3-Hydroxy_MDEA) (M8) [cytosol] => 3-Hydroxy N-Desethylamiodarone (3-Hydroxy_MDEA) (M8) [periplasm] | several | - | - | -
3-Hydroxy N-Desethylamiodarone (3-Hydroxy_MDEA) (M8) diffusion extracellular to periplasm | 3-Hydroxy N-Desethylamiodarone (3-Hydroxy_MDEA) (M8) [extracellular space] <=> 3-Hydroxy N-Desethylamiodarone (3-Hydroxy_MDEA) (M8) [periplasm] | several | - | - | -
3-Hydroxymorphinan O-Glucuronide diffusion extracellular to periplasm | 3-Hydroxymorphinan O-Glucuronide [extracellular space] <=> 3-Hydroxymorphinan O-Glucuronide [periplasm] | several | - | - | -
Glucuronate transport in via proton symport 3-Hydroxymorphinan O-Glucuronide, periplasmatic | 3-Hydroxymorphinan O-Glucuronide [periplasm] + H+ [periplasm] => 3-Hydroxymorphinan O-Glucuronide [cytosol] + H+ [cytosol] | several | - | - | -
beta-glucuronidase reaction product export 3-Hydroxymorphinan, periplasmatic | 3-Hydroxymorphinan [cytosol] => 3-Hydroxymorphinan [periplasm] | several | - | - | -
3-Hydroxymorphinan diffusion extracellular to periplasm | 3-Hydroxymorphinan [extracellular space] <=> 3-Hydroxymorphinan [periplasm] | several | - | - | -
4-Aminobutanoate diffusion extracellular to periplasm | 4-Aminobutanoate [extracellular space] <=> 4-Aminobutanoate [periplasm] | several | - | - | -
4-aminobutyrate reversible transport in via proton symport, irreversible, periplasmatic | 4-Aminobutanoate [periplasm] + H+ [periplasm] => 4-Aminobutanoate [cytosol] + H+ [cytosol] | several | - | - | -
4-aminobutyrate/glutamate antiport, periplasmatic | 4-Aminobutanoate [cytosol] + L-glutamate [periplasm] <=> 4-Aminobutanoate [periplasm] + L-glutamate [cytosol] | several | - | - | -
4-Aminobenzoate diffusion extracellular to periplasm | 4-Aminobenzoate [extracellular space] <=> 4-Aminobenzoate [periplasm] | several | - | - | -
4-aminobenzoic acid transport via proton symport, periplasmatic | 4-Aminobenzoate [periplasm] + H+ [periplasm] => 4-Aminobenzoate [cytosol] + H+ [cytosol] | several | - | - | -
4-Dehydroxytempol 1-O-Glucuronide diffusion extracellular to periplasm | 4-Dehydroxytempol 1-O-Glucuronide [extracellular space] <=> 4-Dehydroxytempol 1-O-Glucuronide [periplasm] | several | - | - | -
Glucuronate transport in via proton symport 4-Dehydroxytempol 1-O-Glucuronide, periplasmatic | 4-Dehydroxytempol 1-O-Glucuronide [periplasm] + H+ [periplasm] => 4-Dehydroxytempol 1-O-Glucuronide [cytosol] + H+ [cytosol] | several | - | - | -
beta-glucuronidase reaction product export 4-Dehydroxytempol, periplasmatic | 4-Dehydroxytempol [cytosol] => 4-Dehydroxytempol [periplasm] | several | - | - | -
4-Dehydroxytempol diffusion extracellular to periplasm | 4-Dehydroxytempol [extracellular space] <=> 4-Dehydroxytempol [periplasm] | several | - | - | -
4-OH-midazolam-glucuronide diffusion extracellular to periplasm | 4-OH-midazolam-glucuronide [extracellular space] <=> 4-OH-midazolam-glucuronide [periplasm] | several | - | - | -
Glucuronate transport in via proton symport 4-OH-midazolam-glucuronide, periplasmatic | 4-OH-midazolam-glucuronide [periplasm] + H+ [periplasm] => 4-OH-midazolam-glucuronide [cytosol] + H+ [cytosol] | several | - | - | -
beta-glucuronidase reaction product export 4-OH-midazolam, periplasmatic | 4-OH-midazolam [cytosol] => 4-OH-midazolam [periplasm] | several | - | - | -
4-OH-midazolam diffusion extracellular to periplasm | 4-OH-midazolam [extracellular space] <=> 4-OH-midazolam [periplasm] | several | - | - | -
4-Hydroxydiclofenac Glucuronide diffusion extracellular to periplasm | 4-Hydroxydiclofenac Glucuronide [extracellular space] <=> 4-Hydroxydiclofenac Glucuronide [periplasm] | several | - | - | -
Glucuronate transport in via proton symport 4-Hydroxydiclofenac Glucuronide, periplasmatic | 4-Hydroxydiclofenac Glucuronide [periplasm] + H+ [periplasm] => 4-Hydroxydiclofenac Glucuronide [cytosol] + H+ [cytosol] | several | - | - | -
beta-glucuronidase reaction product export 4-Hydroxydiclofenac, periplasmatic | 4-Hydroxydiclofenac [cytosol] => 4-Hydroxydiclofenac [periplasm] | several | - | - | -
4-Hydroxydiclofenac diffusion extracellular to periplasm | 4-Hydroxydiclofenac [extracellular space] <=> 4-Hydroxydiclofenac [periplasm] | several | - | - | -
4-Hydroxybenzyl Ketoprofen Glucuronide diffusion extracellular to periplasm | 4-Hydroxybenzyl Ketoprofen Glucuronide [extracellular space] <=> 4-Hydroxybenzyl Ketoprofen Glucuronide [periplasm] | several | - | - | -
Glucuronate transport in via proton symport 4-Hydroxybenzyl Ketoprofen Glucuronide, periplasmatic | 4-Hydroxybenzyl Ketoprofen Glucuronide [periplasm] + H+ [periplasm] => 4-Hydroxybenzyl Ketoprofen Glucuronide [cytosol] + H+ [cytosol] | several | - | - | -
beta-glucuronidase reaction product export 4-Hydroxybenzyl Ketoprofen, periplasmatic | 4-Hydroxybenzyl Ketoprofen [cytosol] => 4-Hydroxybenzyl Ketoprofen [periplasm] | several | - | - | -
4-Hydroxybenzyl Ketoprofen diffusion extracellular to periplasm | 4-Hydroxybenzyl Ketoprofen [extracellular space] <=> 4-Hydroxybenzyl Ketoprofen [periplasm] | several | - | - | -
4-Hydroxy Levamisole Glucuronide diffusion extracellular to periplasm | 4-Hydroxy Levamisole Glucuronide [extracellular space] <=> 4-Hydroxy Levamisole Glucuronide [periplasm] | several | - | - | -
Glucuronate transport in via proton symport 4-Hydroxy Levamisole Glucuronide, periplasmatic | 4-Hydroxy Levamisole Glucuronide [periplasm] + H+ [periplasm] => 4-Hydroxy Levamisole Glucuronide [cytosol] + H+ [cytosol] | several | - | - | -
beta-glucuronidase reaction product export 4-Hydroxy Levamisole (M1), periplasmatic | 4-Hydroxy Levamisole (M1) [cytosol] => 4-Hydroxy Levamisole (M1) [periplasm] | several | - | - | -
4-Hydroxy Levamisole (M1) diffusion extracellular to periplasm | 4-Hydroxy Levamisole (M1) [extracellular space] <=> 4-Hydroxy Levamisole (M1) [periplasm] | several | - | - | -
4-Hydroxymethamphetamine Glucuronide diffusion extracellular to periplasm | 4-Hydroxymethamphetamine Glucuronide [extracellular space] <=> 4-Hydroxymethamphetamine Glucuronide [periplasm] | several | - | - | -
Glucuronate transport in via proton symport 4-Hydroxymethamphetamine Glucuronide, periplasmatic | 4-Hydroxymethamphetamine Glucuronide [periplasm] + H+ [periplasm] => 4-Hydroxymethamphetamine Glucuronide [cytosol] + H+ [cytosol] | several | - | - | -
beta-glucuronidase reaction product export 4-Hydroxymethamphetamine, periplasmatic | 4-Hydroxymethamphetamine [cytosol] => 4-Hydroxymethamphetamine [periplasm] | several | - | - | -
4-Hydroxymethamphetamine diffusion extracellular to periplasm | 4-Hydroxymethamphetamine [extracellular space] <=> 4-Hydroxymethamphetamine [periplasm] | several | - | - | -
4-Hydroxypropranolol Glucuronide diffusion extracellular to periplasm | 4-Hydroxypropranolol Glucuronide [extracellular space] <=> 4-Hydroxypropranolol Glucuronide [periplasm] | several | - | - | -
Glucuronate transport in via proton symport 4-Hydroxypropranolol Glucuronide, periplasmatic | 4-Hydroxypropranolol Glucuronide [periplasm] + H+ [periplasm] => 4-Hydroxypropranolol Glucuronide [cytosol] + H+ [cytosol] | several | - | - | -
beta-glucuronidase reaction product export 4-Hydroxypropanolol, periplasmatic | 4-Hydroxypropanolol [cytosol] => 4-Hydroxypropanolol [periplasm] | several | - | - | -
4-Hydroxypropanolol diffusion extracellular to periplasm | 4-Hydroxypropanolol [extracellular space] <=> 4-Hydroxypropanolol [periplasm] | several | - | - | -
4-Hydroxy Triazolam Glucuronide diffusion extracellular to periplasm | 4-Hydroxy Triazolam Glucuronide [extracellular space] <=> 4-Hydroxy Triazolam Glucuronide [periplasm] | several | - | - | -
Glucuronate transport in via proton symport 4-Hydroxy Triazolam Glucuronide, periplasmatic | 4-Hydroxy Triazolam Glucuronide [periplasm] + H+ [periplasm] => 4-Hydroxy Triazolam Glucuronide [cytosol] + H+ [cytosol] | several | - | - | -
beta-glucuronidase reaction product export 4-Hydroxytriazolam, periplasmatic | 4-Hydroxytriazolam [cytosol] => 4-Hydroxytriazolam [periplasm] | several | - | - | -
4-Hydroxytriazolam diffusion extracellular to periplasm | 4-Hydroxytriazolam [extracellular space] <=> 4-Hydroxytriazolam [periplasm] | several | - | - | -
4-Hydroxyvoriconazole Glucuronide diffusion extracellular to periplasm | 4-Hydroxyvoriconazole Glucuronide [extracellular space] <=> 4-Hydroxyvoriconazole Glucuronide [periplasm] | several | - | - | -
Glucuronate transport in via proton symport 4-Hydroxyvoriconazole Glucuronide, periplasmatic | 4-Hydroxyvoriconazole Glucuronide [periplasm] + H+ [periplasm] => 4-Hydroxyvoriconazole Glucuronide [cytosol] + H+ [cytosol] | several | - | - | -
beta-glucuronidase reaction product export 4-Hydroxyvoriconazole, periplasmatic | 4-Hydroxyvoriconazole [cytosol] => 4-Hydroxyvoriconazole [periplasm] | several | - | - | -
4-Hydroxyvoriconazole diffusion extracellular to periplasm | 4-Hydroxyvoriconazole [extracellular space] <=> 4-Hydroxyvoriconazole [periplasm] | several | - | - | -
5-aminosalicylic acid (Mesalamine) diffusion extracellular to periplasm | 5-Aminosalicylic Acid (Mesalamine) [extracellular space] <=> 5-Aminosalicylic Acid (Mesalamine) [periplasm] | several | - | - | -
5-aminosalicylic acid permease, periplasmatic | 5-Aminosalicylic Acid (Mesalamine) [periplasm] <=> 5-Aminosalicylic Acid (Mesalamine) [cytosol] | several | - | - | -
5-Fluorouracil diffusion extracellular to periplasm | 5-Fluorouracil [extracellular space] <=> 5-Fluorouracil [periplasm] | several | - | - | -
5-Fluorouracil transport via Faciliated Diffusion, periplasmatic | 5-Fluorouracil [periplasm] <=> 5-Fluorouracil [cytosol] | several | - | - | -
5-Methyltetrahydrofolate diffusion extracellular to periplasm | 5-Methyltetrahydrofolate [extracellular space] <=> 5-Methyltetrahydrofolate [periplasm] | several | - | - | -
5-hydroxy-fluvastatin-glucuronide diffusion extracellular to periplasm | 5-hydroxy-fluvastatin-glucuronide [extracellular space] <=> 5-hydroxy-fluvastatin-glucuronide [periplasm] | several | - | - | -
Glucuronate transport in via proton symport 5-hydroxy-fluvastatin-glucuronide, periplasmatic | 5-hydroxy-fluvastatin-glucuronide [periplasm] + H+ [periplasm] => 5-hydroxy-fluvastatin-glucuronide [cytosol] + H+ [cytosol] | several | - | - | -
beta-glucuronidase reaction product export 5-hydroxy-fluvastatin, periplasmatic | 5-hydroxy-fluvastatin [cytosol] => 5-hydroxy-fluvastatin [periplasm] | several | - | - | -
5-hydroxy-fluvastatin diffusion extracellular to periplasm | 5-hydroxy-fluvastatin [extracellular space] <=> 5-hydroxy-fluvastatin [periplasm] | several | - | - | -
5-Hydroxy-Sulfapyridine-O-Glucuronide diffusion extracellular to periplasm | 5-Hydroxy-Sulfapyridine-O-Glucuronide [extracellular space] <=> 5-Hydroxy-Sulfapyridine-O-Glucuronide [periplasm] | several | - | - | -
Glucuronate transport in via proton symport 5-Hydroxy-Sulfapyridine-O-Glucuronide, periplasmatic | 5-Hydroxy-Sulfapyridine-O-Glucuronide [periplasm] + H+ [periplasm] => 5-Hydroxy-Sulfapyridine-O-Glucuronide [cytosol] + H+ [cytosol] | several | - | - | -
beta-glucuronidase reaction product export 5-Hydroxy-Sulfapyridine, periplasmatic | 5-Hydroxy-Sulfapyridine [cytosol] => 5-Hydroxy-Sulfapyridine [periplasm] | several | - | - | -
5-Hydroxy-Sulfapyridine diffusion extracellular to periplasm | 5-Hydroxy-Sulfapyridine [extracellular space] <=> 5-Hydroxy-Sulfapyridine [periplasm] | several | - | - | -
6-beta-OH-gliclazide-glucuronide diffusion extracellular to periplasm | 6-beta-OH-gliclazide-glucuronide [extracellular space] <=> 6-beta-OH-gliclazide-glucuronide [periplasm] | several | - | - | -
Glucuronate transport in via proton symport 6-beta-OH-gliclazide-glucuronide, periplasmatic | 6-beta-OH-gliclazide-glucuronide [periplasm] + H+ [periplasm] => 6-beta-OH-gliclazide-glucuronide [cytosol] + H+ [cytosol] | several | - | - | -
beta-glucuronidase reaction product export 6-beta-OH-gliclazide, periplasmatic | 6-beta-OH-gliclazide [cytosol] => 6-beta-OH-gliclazide [periplasm] | several | - | - | -
6-beta-OH-gliclazide diffusion extracellular to periplasm | 6-beta-OH-gliclazide [extracellular space] <=> 6-beta-OH-gliclazide [periplasm] | several | - | - | -
6-hydroxy-fluvastatin-glucuronide diffusion extracellular to periplasm | 6-hydroxy-fluvastatin-glucuronide [extracellular space] <=> 6-hydroxy-fluvastatin-glucuronide [periplasm] | several | - | - | -
Glucuronate transport in via proton symport 6-hydroxy-fluvastatin-glucuronide, periplasmatic | 6-hydroxy-fluvastatin-glucuronide [periplasm] + H+ [periplasm] => 6-hydroxy-fluvastatin-glucuronide [cytosol] + H+ [cytosol] | several | - | - | -
beta-glucuronidase reaction product export 6-hydroxy-fluvastatin, periplasmatic | 6-hydroxy-fluvastatin [cytosol] => 6-hydroxy-fluvastatin [periplasm] | several | - | - | -
6-hydroxy-fluvastatin diffusion extracellular to periplasm | 6-hydroxy-fluvastatin [extracellular space] <=> 6-hydroxy-fluvastatin [periplasm] | several | - | - | -
7-beta-OH-gliclazide-glucuronide diffusion extracellular to periplasm | 7-beta-OH-gliclazide-glucuronide [extracellular space] <=> 7-beta-OH-gliclazide-glucuronide [periplasm] | several | - | - | -
Glucuronate transport in via proton symport (in),7-beta-OH-gliclazide-glucuronide, periplasmatic | 7-beta-OH-gliclazide-glucuronide [periplasm] + H+ [periplasm] => 7-beta-OH-gliclazide-glucuronide [cytosol] + H+ [cytosol] | several | - | - | -
beta-glucuronidase reaction product export,7-beta-OH-gliclazide, periplasmatic | 7-beta-OH-gliclazide [cytosol] => 7-beta-OH-gliclazide [periplasm] | several | - | - | -
7-beta-OH-gliclazide diffusion extracellular to periplasm | 7-beta-OH-gliclazide [extracellular space] <=> 7-beta-OH-gliclazide [periplasm] | several | - | - | -
7-Dehydrochenodeoxycholate diffusion extracellular to periplasm | 7-Dehydrochenodeoxycholate [extracellular space] <=> 7-Dehydrochenodeoxycholate [periplasm] | several | - | - | -
3alpha,12alpha-Dihydroxy-7-oxo-5beta-cholanate diffusion extracellular to periplasm | 3alpha,12alpha-Dihydroxy-7-oxo-5beta-cholanate [extracellular space] <=> 3alpha,12alpha-Dihydroxy-7-oxo-5beta-cholanate [periplasm] | several | - | - | -
Bile acid transport, 7-Dehydrocholate, periplasmatic | 3alpha,12alpha-Dihydroxy-7-oxo-5beta-cholanate [periplasm] + H+ [periplasm] <=> 3alpha,12alpha-Dihydroxy-7-oxo-5beta-cholanate [cytosol] + H+ [cytosol] | several | - | - | -
7-hydroxy-Efavirenz Glucuronide diffusion extracellular to periplasm | 7-hydroxy-Efavirenz Glucuronide [extracellular space] <=> 7-hydroxy-Efavirenz Glucuronide [periplasm] | several | - | - | -
Glucuronate transport in via proton symport 7-hydroxy-Efavirenz Glucuronide, periplasmatic | 7-hydroxy-Efavirenz Glucuronide [periplasm] + H+ [periplasm] => 7-hydroxy-Efavirenz Glucuronide [cytosol] + H+ [cytosol] | several | - | - | -
beta-glucuronidase reaction product export 7-hydroxy-Efavirenz, periplasmatic | 7-hydroxy-Efavirenz [cytosol] => 7-hydroxy-Efavirenz [periplasm] | several | - | - | -
7-hydroxy-Efavirenz diffusion extracellular to periplasm | 7-hydroxy-Efavirenz [extracellular space] <=> 7-hydroxy-Efavirenz [periplasm] | several | - | - | -
8,14-Dihydroxyefavirenz Glucuronide diffusion extracellular to periplasm | 8,14-Dihydroxyefavirenz Glucuronide [extracellular space] <=> 8,14-Dihydroxyefavirenz Glucuronide [periplasm] | several | - | - | -
Glucuronate transport in via proton symport 8 14-Dihydroxyefavirenz Glucuronide, periplasmatic | 8,14-Dihydroxyefavirenz Glucuronide [periplasm] + H+ [periplasm] => 8,14-Dihydroxyefavirenz Glucuronide [cytosol] + H+ [cytosol] | several | - | - | -
beta-glucuronidase reaction product export 8 14-Dihydroxyefavirenz, periplasmatic | 8,14-Dihydroxyefavirenz [cytosol] => 8,14-Dihydroxyefavirenz [periplasm] | several | - | - | -
8,14-Dihydroxyefavirenz diffusion extracellular to periplasm | 8,14-Dihydroxyefavirenz [extracellular space] <=> 8,14-Dihydroxyefavirenz [periplasm] | several | - | - | -
8-hydroxy-Efavirenz Glucuronide diffusion extracellular to periplasm | 8-hydroxy-Efavirenz Glucuronide [extracellular space] <=> 8-hydroxy-Efavirenz Glucuronide [periplasm] | several | - | - | -
Glucuronate transport in via proton symport 8-hydroxy-Efavirenz Glucuronide, periplasmatic | 8-hydroxy-Efavirenz Glucuronide [periplasm] + H+ [periplasm] => 8-hydroxy-Efavirenz Glucuronide [cytosol] + H+ [cytosol] | several | - | - | -
beta-glucuronidase reaction product export 8-hydroxy-Efavirenz, periplasmatic | 8-hydroxy-Efavirenz [cytosol] => 8-hydroxy-Efavirenz [periplasm] | several | - | - | -
8-hydroxy-Efavirenz diffusion extracellular to periplasm | 8-hydroxy-Efavirenz [extracellular space] <=> 8-hydroxy-Efavirenz [periplasm] | several | - | - | -
N-Acetyl-5-Aminosalicylic Acid permease, periplasmatic | N-Acetyl-5-Aminosalicylic Acid [cytosol] <=> N-Acetyl-5-Aminosalicylic Acid [periplasm] | several | - | - | -
N-Acetyl-5-Aminosalicylic Acid diffusion extracellular to periplasm | N-Acetyl-5-Aminosalicylic Acid [extracellular space] <=> N-Acetyl-5-Aminosalicylic Acid [periplasm] | several | - | - | -
acetoacetate diffusion extracellular to periplasm | Acetoacetate [extracellular space] <=> Acetoacetate [periplasm] | several | - | - | -
Acetoacetate Transport via Proton Symport, periplasmatic | Acetoacetate [periplasm] + H+ [periplasm] <=> Acetoacetate [cytosol] + H+ [cytosol] | several | - | - | -
acetaldehyde diffusion extracellular to periplasm | Acetaldehyde [extracellular space] <=> Acetaldehyde [periplasm] | several | - | - | -
Acetaldehyde Reversible Transport, periplasmatic | Acetaldehyde [periplasm] <=> Acetaldehyde [cytosol] | several | - | - | -
N-acetyl-D-glucosamine diffusion extracellular to periplasm | N-acetyl-D-glucosamine [extracellular space] <=> N-acetyl-D-glucosamine [periplasm] | several | - | - | -
N-Acetyl-D-glucosamine transport via PEP:Pyr PTS, periplasmatic | N-acetyl-D-glucosamine [periplasm] + Phosphoenolpyruvate [cytosol] => N-acetyl-D-glucosamine 6-phosphate(2-) [cytosol] + Pyruvate [cytosol] | several | - | - | -
N-Acetylisoniazid permease, periplasmatic | N-Acetylisoniazid [cytosol] <=> N-Acetylisoniazid [periplasm] | several | - | - | -
N-Acetylisoniazid diffusion extracellular to periplasm | N-Acetylisoniazid [extracellular space] <=> N-Acetylisoniazid [periplasm] | several | - | - | -
Acetaminophen glucuronide diffusion extracellular to periplasm | Acetaminophen glucuronide [extracellular space] <=> Acetaminophen glucuronide [periplasm] | several | - | - | -
Glucuronate transport in via proton symport Acetaminophen glucuronide, periplasmatic | Acetaminophen glucuronide [periplasm] + H+ [periplasm] => Acetaminophen glucuronide [cytosol] + H+ [cytosol] | several | - | - | -
Acetaminophen Glucuronide diffusion extracellular to periplasm | Acetaminophen Glucuronide [extracellular space] <=> Acetaminophen Glucuronide [periplasm] | several | - | - | -
Glucuronate transport in via proton symport Acetaminophen Glucuronide, periplasmatic | Acetaminophen Glucuronide [periplasm] + H+ [periplasm] => Acetaminophen Glucuronide [cytosol] + H+ [cytosol] | several | - | - | -
beta-glucuronidase reaction product export Acetaminophen, periplasmatic | acetaminophen/ paracetamol [cytosol] => acetaminophen/ paracetamol [periplasm] | several | - | - | -
acetaminophen/ paracetamol diffusion extracellular to periplasm | acetaminophen/ paracetamol [extracellular space] <=> acetaminophen/ paracetamol [periplasm] | several | - | - | -
Acetyl 4-Aminobenzoylglycine Glucuronide diffusion extracellular to periplasm | Acetyl 4-Aminobenzoylglycine Glucuronide [extracellular space] <=> Acetyl 4-Aminobenzoylglycine Glucuronide [periplasm] | several | - | - | -
Glucuronate transport in via proton symport Acetyl 4-Aminobenzoylglycine Glucuronide, periplasmatic | Acetyl 4-Aminobenzoylglycine Glucuronide [periplasm] + H+ [periplasm] => Acetyl 4-Aminobenzoylglycine Glucuronide [cytosol] + H+ [cytosol] | several | - | - | -
beta-glucuronidase reaction product export Acetyl 4-Aminobenzoylglycine, periplasmatic | Acetyl 4-Aminobenzoylglycine [cytosol] => Acetyl 4-Aminobenzoylglycine [periplasm] | several | - | - | -
Acetyl 4-Aminobenzoylglycine diffusion extracellular to periplasm | Acetyl 4-Aminobenzoylglycine [extracellular space] <=> Acetyl 4-Aminobenzoylglycine [periplasm] | several | - | - | -
acetate diffusion extracellular to periplasm | Acetate [extracellular space] <=> Acetate [periplasm] | several | - | - | -
acetate transporter, periplasmatic | Acetate [periplasm] <=> Acetate [cytosol] | several | - | - | -
Adenosine diffusion extracellular to periplasm | Adenosine [extracellular space] <=> Adenosine [periplasm] | several | - | - | -
Adenosine Transport Cnt3, periplasmatic | Adenosine [periplasm] + H+ [periplasm] <=> Adenosine [cytosol] + H+ [cytosol] | several | - | - | -
Adenosylcobalamin diffusion extracellular to periplasm | Adenosylcobalamin [extracellular space] <=> Adenosylcobalamin [periplasm] | several | - | - | -
Adenosylcobalamin transport via ABC system, periplasmatic | Adenosylcobalamin [periplasm] + ATP [cytosol] + H2O [cytosol] => Adenosylcobalamin [cytosol] + ADP [cytosol] + H+ [cytosol] + phosphate [cytosol] | several | - | - | -
Release of B12 by SIMPle Diffusion, periplasmatic | Adenosylcobalamin [cytosol] => Adenosylcobalamin [periplasm] | several | - | - | -
2-Oxoglutarate diffusion extracellular to periplasm | 2-Oxoglutarate [extracellular space] <=> 2-Oxoglutarate [periplasm] | several | - | - | -
2-oxoglutarate reversible transport via symport, periplasmatic | 2-Oxoglutarate [periplasm] + H+ [periplasm] <=> 2-Oxoglutarate [cytosol] + H+ [cytosol] | several | - | - | -
L-alanyl-L-aspartate diffusion extracellular to periplasm | L-alanyl-L-aspartate [extracellular space] <=> L-alanyl-L-aspartate [periplasm] | several | - | - | -
L-alanyl-L-aspartate transport via ABC system, periplasmatic | L-alanyl-L-aspartate [periplasm] + ATP [cytosol] + H2O [cytosol] => ADP [cytosol] + L-alanyl-L-aspartate [cytosol] + H+ [cytosol] + phosphate [cytosol] | several | - | - | -
L-alanyl-L-glutamine diffusion extracellular to periplasm | L-alanyl-L-glutamine [extracellular space] <=> L-alanyl-L-glutamine [periplasm] | several | - | - | -

Subsystem: Transport, periplasmatic